One subsystem of SRR9274829.asm1 (Gibbons-Lab/2021_microbiome_course_data), a genome-scale metabolic model of an organism or community that the file does not name: 4 reactions and 7 genes.
The model file names no subsystems; reactions are grouped by the subsystem or pathway that their identifiers have in BiGG, VMH, KEGG or MetaCyc, so a group may be only a fragment of its pathway.

reaction | equation | compartment | EC | gene rule | PMID
Acyl-CoA dehydrogenase (octanoyl-CoA) | NAD+ + Octanoyl-CoA (n-C8:0CoA) <=> H+ + NADH + Trans-Oct-2-enoyl-CoA | cytosol | 1.3.99.3 | - | -
Fatty acid  CoA ligase  tetradecanoate | ATP + CoA + Tetradecanoate (n-C14:0) => AMP + Diphosphate + Tetradecanoyl-CoA (n-C14:0CoA) | cytosol | - | k141_17_25 or k141_22_18 or k141_24_42 or k141_27_241 or k141_40_66 | -
3 hydroxyacyl CoA dehydratase  3 hydroxybutanoyl CoA | (S)-3-Hydroxybutanoyl-CoA <=> (R)-3-Hydroxybutyryl-CoA | cytosol | - | k141_47_67 | -
R hydroxy acyl CoA thioesterase  C40 | (R)-3-Hydroxybutyryl-CoA + H2O => (R)-3-Hydroxybutanoate + CoA + H+ | cytosol | - | k141_33_38 | -

Subsystem: Fatty Acid Degradation